# ABC transporters - Bartonella quintana Toulouse
KEGG pathway bqu02010
Organism: Bartonella quintana Toulouse (Prokaryotes > Bacteria > Alphaproteobacteria > Bartonella)
The steps and any description are KEGG's general ones. This genome's genes are matched to them by orthology.
Class: Environmental Information Processing > Membrane transport

Interactions and regulation (reference wiring, genes placed by orthology):
- Key: -> activation, -| inhibition, => induced expression, =| repressed expression, --- binding, -+- dissociation, ..> indirect effect, -/- lost interaction, ... state change.
- Orthophosphate is linked to the complex of pstB + pstA + BQ02310 [pstC] + BQ02300 [pstS] (relation type not given)
- L-Glutamate/L-Aspartate is linked to the complex of gltL + gltJ + gltK + ybeJ (relation type not given)
- Lipoprotein is linked to the complex of lolD + lolC (relation type not given)
- Lipopolysaccharide is linked to the complex of BQ00160 [lptB] + BQ04620 [lptG] + BQ04630 [lptF] (relation type not given)
- Heme is linked to the complex of ccmA + ccmB + ccmC (relation type not given)
- L-Valine/L-Leucine/L-Isoleucine is linked to the complex of livF + livG + livM + livH + livJ (relation type not given)
- Fe2+/Manganese is linked to the complex of yfeB + yfeD + yfeC + yfeA (relation type not given)
- Biotin is linked to the complex of BQ02710 [bioN] + BQ02700 [bioM] + BQ02720 [bioY] (relation type not given)
- Biotin is linked to BQ02720 [bioY] (relation type not given)
- sn-Glycerol 3-phosphate is linked to the complex of ugpC + ugpE + ugpA + ugpB (relation type not given)

Genes:
- ugpB (BQ01760): Glycerol-3-phosphate-binding periplasmic protein precursor ugpB [K05813]
- ugpA (BQ01750): Sn-glycerol-3-phosphate transport system permease protein ugpA [K05814]
- ugpE (BQ01740): Sn-glycerol-3-phosphate transport system permease protein ugpE [K05815]
- ugpC (BQ01730): Sugar ABC transporter, ATP-binding protein [K05816; EC 7.6.2.10]
- BQ02300: Periplasmic phosphate binding protein [K02040]
- BQ02310: ABC transporter permease protein [K02037]
- pstA (BQ02320): Phosphate transport system permease protein [K02038]
- pstB (BQ02330): Phosphate transport system ATP-binding protein [K02036; EC 7.3.2.1]
- ybeJ (BQ08300): Amino-acid ABC transporter binding protein [K10001]
- gltK (BQ08320): Amino acid permease [K10002]
- gltJ (BQ08310): Amino acid permease [K10003]
- gltL (BQ08330): Glutamate/aspartate transport ATP-binding protein [K10004; EC 7.4.2.1]
- livJ (BQ06290): Branched chain aa ABC transporter, periplasmic aa-binding protein [K01999]
- livH (BQ06300): Branched chain amino acid ABC transporter, permease protein [K01997]
- livM (BQ06310): High-affinity branched-chain amino acid transporter, permease protein [K01998]
- livG (BQ06320): High-affinity branched-chain amino acid transport, ATP-binding protein [K01995]
- livF (BQ06330): High-affinity branched-chain amino acid transport, ATP-binding protein [K01996]
- yfeA (BQ00790): Iron transport protein yfeA [K11604]
- yfeC (BQ00810): Iron transport system membrane protein yfeC [K11605]
- yfeD (BQ00820): Iron transport system membrane protein yfeD [K11606]
- yfeB (BQ00800): Iron transport protein yfeB [K11607]
- BQ02720: Biotin synthase [K03523]
- BQ02710: hypothetical protein [K16783]
- BQ02700: ABC transporter ATP-binding protein [K16784; EC 7.6.2.-]
- lolC (BQ05810): Lipoprotein releasing system transmembrane protein lolC [K09808]
- lolD (BQ05820): Lipoprotein releasing system ATP-binding protein lolD [K09810; EC 7.6.2.-]
- ccmC (BQ01060): Heme exporter protein C [K02195]
- ccmB (BQ01070): Heme exporter protein B [K02194]
- ccmA (BQ01080): Heme exporter protein A [K02193; EC 7.6.2.5]
- BQ04630: hypothetical protein [K07091]
- BQ04620: Hypothetical transmembrane protein [K11720]
- BQ00160: ABC transporter/ATP-binding protein [K06861; EC 7.5.2.5]
- BQ12350: hypothetical protein [K09811]
- ftsE (BQ12340): Cell division protein ftsE [K09812]
- msbA (BQ00420): ABC transporter, ATP-binding protein [K11085; EC 7.5.2.6]
- BQ03850: hypothetical toxin secretion protein [K11004]
- BQ04390: ABC transporter, ATP-binding protein [K24821]
- BQ12380: ABC transporter, ATP-binding protein [K05685; EC 7.6.2.-]
